CoA synthesis in Streptococcus oralis SK1074
Subsystem of AGORA2 Streptococcus oralis SK1074, a genome-scale metabolic model of Streptococcus oralis SK1074, version 2.01. It holds 11 reactions and 11 genes.

- apoprotein + CoA → acyl carrier protein + H+ + adenosine 3,5-bismonophosphate(4-) in the cytosol. acyl-carrier protein synthase (EC 2.7.8.7), encoded by HMPREF1047_RS03550.
- ATP + (R)-Pantothenate → D-4-Phosphopantothenate + ADP + H+ in the cytosol. Pantothenate Kinase (EC 2.7.1.33), encoded by 1095738.3.1473_7.peg.
- D-4-Phosphopantothenate + ATP + L-cysteine → N-((R)-4-Phosphopantothenoyl)-L-cysteine + AMP + H+ + Diphosphate in the cytosol. Phosphopantothenate-Cysteine Ligase (EC 6.3.2.-, 6.3.2.5), encoded by HMPREF1047_RS07545.
- N-((R)-4-Phosphopantothenoyl)-L-cysteine + H+ → CO2 + Pantetheine 4-phosphate in the cytosol. Phosphopantothenoylcysteine Decarboxylase (EC 4.1.1.36), encoded by 1095738.3.1058.peg.
- ATP + H+ + Pantetheine 4-phosphate → Dephospho-CoA + Diphosphate in the cytosol. Phosphopantetheine Adenylyltransferase (Ec 2.7.7.3), encoded by 1095738.3.67_15.peg.
- ATP + Dephospho-CoA → ADP + CoA + H+ in the cytosol. Dephospho Coenzyme A Kinase (EC 2.7.1.24), encoded by 1095738.3.838_12.peg.
- ATP + pantetheine ⇌ ADP + H+ + Pantetheine 4-phosphate in the cytosol. ATP:Pantothenate 4-Phosphotransferase (EC 2.7.1.33), encoded by 1095738.3.1473_7.peg.
- D-4-Phosphopantothenate + CTP + L-cysteine → N-((R)-4-Phosphopantothenoyl)-L-cysteine + CMP + H+ + Diphosphate in the cytosol. (R)-4-Phosphopantothenate:L-Cysteine Ligase Ec:6.3.2.5, encoded by 1095738.3.1057.peg.
- 2-Dehydropantoate ⇌ 3-methyl-2-oxobutanoate + formaldehyde in the cytosol. 2 dehydropantoate formaldehyde lyase 3 methyl 2 oxobutanoate forming, encoded by HMPREF1047_RS10245.
- 3-methyl-2-oxobutanoate + H2O + 5,10-Methylenetetrahydrofolate → 2-Dehydropantoate + 5,6,7,8-Tetrahydrofolate in the cytosol. 3-methyl-2-oxobutanoate hydroxymethyltransferase (EC 2.1.2.11), encoded by HMPREF1047_RS10245.
- 2-Dehydropantoate + H+ + NADPH ⇌ NADP+ + (R)-Pantoate in the cytosol. 2 dehydropantoate 2 reductase (EC 1.1.1.169), encoded by (HMPREF1047_RS04260 or WP_000290684.1) or WP_001216940.1 or WP_001216940.1.